Cardiolipin Biosynthesis CL(i-14:0/16:0/i-16:0/i-19:0) (SMP0235810, PW237555)

Organism: Homo sapiens
Category: Metabolite Pathway / Metabolic

Reactions among these elements:
1. Dihydroxyacetone phosphate + NADH => Glycerol 3-phosphate + NAD; catalyst: Glycerol-3-phosphate dehydrogenase [NAD(+)], cytoplasmic (GPD1)
2. Isotetradecanoyl-CoA + Glycerol 3-phosphate => Coenzyme A + LysoPA(i-14:0/0:0); catalyst: Glycerol-3-phosphate acyltransferase (GPAM)

Proteins:
Glycerol-3-phosphate dehydrogenase [NAD(+)], cytoplasmic (GPD1, P21695); 1-Acyl-sn-glycerol-3-phosphate acyltransferase epsilon (AGPAT5, Q9NUQ2); Phosphatidate cytidylyltransferase 2 (CDS2, O95674); CDP-diacylglycerol--glycerol-3-phosphate 3-phosphatidyltransferase, mitochondrial (PGS1, Q32NB8); Phosphatidylglycerophosphatase and protein-tyrosine phosphatase 1 (PTPMT1, Q8WUK0); Cardiolipin synthase (CRLS1, Q9UJA2); Glycerol-3-phosphate acyltransferase

Genes in the diagram:
GPAM

Metabolites:
CDP-DG(i-16:0/i-19:0); Coenzyme A; Cytidine monophosphate; Cytidine triphosphate; Dihydroxyacetone phosphate; Glycerol 3-phosphate; Hydrogen Ion; Isotetradecanoyl-CoA; LysoPA(i-14:0/0:0); NAD; NADH; PG(16:0/16:0); Phosphate; Pyrophosphate; Water

Summary:
Cardiolipin (CL) is an important component of the inner mitochondrial membrane where it constitutes about 20% of the total lipid composition. It is essential for the optimal function of numerous enzymes that are involved in mitochondrial energy metabolism (Wikipedia). Cardiolipin biosynthesis occurs mainly in the mitochondria, but there also exists an alternative synthesis route for CDP-diacylglycerol that takes place in the endoplasmic reticulum. This second route may supplement this pathway. All membrane-localized enzymes are coloured dark green in the image. First, dihydroxyacetone phosphate (or glycerone phosphate) from glycolysis is used by the cytosolic enzyme glycerol-3-phosphate dehydrogenase [NAD(+)] to synthesize sn-glycerol 3-phosphate. Second, the mitochondrial outer membrane enzyme glycerol-3-phosphate acyltransferase esterifies an acyl-group to the sn-1 position of sn-glycerol 3-phosphate to form 1-acyl-sn-glycerol 3-phosphate (lysophosphatidic acid or LPA). Third, the enzyme 1-acyl-sn-glycerol-3-phosphate acyltransferase converts LPA into phosphatidic acid (PA or 1,2-diacyl-sn-glycerol 3-phosphate) by esterifying an acyl-group to the sn-2 position of the glycerol backbone. PA is then transferred to the inner mitochondrial membrane to continue cardiolipin synthesis. Fourth, magnesium-dependent phosphatidate cytidylyltransferase catalyzes the conversion of PA into CDP-diacylglycerol. Fifth, CDP-diacylglycerol--glycerol-3-phosphate 3-phosphatidyltransferase synthesizes phosphatidylglycerophosphate (PGP). Sixth, phosphatidylglycerophosphatase and protein-tyrosine phosphatase dephosphorylates PGP to form phosphatidylglycerol (PG). Last, cardiolipin synthase catalyzes the synthesis of cardiolipin by transferring a phosphatidyl group from a second CDP-diacylglycerol to PG. It requires a divalent metal cation cofactor.

References:
PMID 16678169, PMID 21173190, PMID 22409430, PMID 16460752, PMID 24549054, PMID 7772607, PMID 14702039, PMID 17974005